One subsystem of AGORA2 Streptococcus pyogenes MGAS8232, a genome-scale metabolic model of Streptococcus pyogenes MGAS8232, version 2.01: 127 reactions and 116 genes.

1. Demand for ATP, Cytosolic
   ATP + H2O -> ADP + H+ + phosphate  (cytosol)

2. DNA replication
   -> DNA replication  (cytosol)
   Genes: SPYM18_RS03630 and SPYM18_RS04810 and SPYM18_RS05330 and SPYM18_RS05950 and SPYM18_RS07080 and SPYM18_RS04170 and SPYM18_RS02590 and SPYM18_RS05270 and SPYM18_RS03500 and SPYM18_RS04860 and unknown gene and SPYM18_RS06490 and SPYM18_RS02025 and SPYM18_RS04175 and (SPYM18_RS01525 or SPYM18_RS01605) and unknown gene and SPYM18_RS00010 and SPYM18_RS01900 and SPYM18_RS06120 and SPYM18_RS00005 and SPYM18_RS01905 and SPYM18_RS03425 and (SPYM18_RS01640 or SPYM18_RS08170 or SPYM18_RS07735 or SPYM18_RS07730)

3. Protein biosynthesis
   -> Protein biosynthesis  (cytosol)
   Genes: (SPYM18_RS07950 or SPYM18_RS07955) and SPYM18_RS01255 and SPYM18_RS02205 and SPYM18_RS03405 and SPYM18_RS00445 and SPYM18_RS02080 and SPYM18_RS09370 and SPYM18_RS03570 and SPYM18_RS00620 and SPYM18_RS06055 and SPYM18_RS04530 and SPYM18_RS09210 and SPYM18_RS03620 and SPYM18_RS07310 and SPYM18_RS00440 and SPYM18_RS09345 and SPYM18_RS00385 and SPYM18_RS09595 and SPYM18_RS00430 and SPYM18_RS00450 and SPYM18_RS08415 and SPYM18_RS00370 and SPYM18_RS00405 and SPYM18_RS00375 and SPYM18_RS05125 and SPYM18_RS00365 and SPYM18_RS00420 and SPYM18_RS00415 and SPYM18_RS03800 and SPYM18_RS03380 and SPYM18_RS00395 and SPYM18_RS08165 and SPYM18_RS00455 and SPYM18_RS07075 and SPYM18_RS00400 and SPYM18_RS00380 and (SPYM18_RS08345 or SPYM18_RS00435) and SPYM18_RS03045 and unknown gene and SPYM18_RS03730 and SPYM18_RS03875 and SPYM18_RS07305 and SPYM18_RS01150 and SPYM18_RS00490 and SPYM18_RS08175 and SPYM18_RS03575 and SPYM18_RS02495 and SPYM18_RS09470 and SPYM18_RS03735 and SPYM18_RS00050 and SPYM18_RS08620 and SPYM18_RS00460 and SPYM18_RS08625 and SPYM18_RS00390 and SPYM18_RS02840 and SPYM18_RS04535 and SPYM18_RS00500 and SPYM18_RS01260 and SPYM18_RS08710 and SPYM18_RS09375 and SPYM18_RS07840 and SPYM18_RS00935 and SPYM18_RS00410 and SPYM18_RS00425 and SPYM18_RS01115 and SPYM18_RS00465 and SPYM18_RS00485 and SPYM18_RS06805 and SPYM18_RS07965 and SPYM18_RS09680 and SPYM18_RS06590 and (SPYM18_RS09795 or SPYM18_RS09390 or SPYM18_RS10085) and SPYM18_RS09485 and SPYM18_RS09385 and SPYM18_RS07960 and SPYM18_RS08665 and SPYM18_RS03810

4. RNA transcription
   -> RNA transcription  (cytosol)
   Genes: unknown gene and SPYM18_RS03910 and SPYM18_RS02585 and SPYM18_RS00635 and SPYM18_RS02575 and SPYM18_RS01135 and SPYM18_RS00630 and SPYM18_RS00495 and SPYM18_RS03635 and unknown gene and SPYM18_RS03985 and SPYM18_RS02570 and SPYM18_RS07440

Boundary reactions, cytosol, leaves the system: 2-(Hydroxymethyl)phenol; 4-Hydroxy-benzyl alcohol; 5-deoxyribose; Hydroquinone; L-homocysteine; teichuronic acid (GlcA + GalNac, 45 repeating unit).

Boundary reactions, cytosol, both ways: 4,5-dihydroxy-2,3-pentanedione; Produced biomass; Peptidoglycan polymer (n-1 subunits).

Boundary reactions, extracellular space, both ways: 1,2-Diacyl-sn-glycerol (dioctadecanoyl, n-C18:0); meso-2,6-Diaminoheptanedioate; Acetate; Acetoacetate; Acetaldehyde; N-acetyl-D-glucosamine; N-acetylneuraminate; L-alanine; L-alanyl-L-aspartate; L-alanyl-L-glutamine; L-alanyl-L-glutamate; L-alanylglycine; L-alanyl-L-histidine; L-alanyl-L-leucine; L-alanyl-L-threonine; L-arabinose; Arbutin; L-arginine; Arsenobetaine; Biotin; Butyrate; calcium(2+); Cadmium; cellobiose; L-cysteinylglycine; Chloride; Carbon dioxide; Co2+; crotonobetaine; Cu2+; L-cysteine; Gemcitabine; 2,2-Difluorodeoxyuridine; Diacetyl; Ethanol; Fe2+; Fe3+; Ferrichrome; Folate; Formate; D-Fructose; D-Galactose; galactitol; D-Glucosamine; gamma-butyrobetaine; D-glucose; L-glutamine; Glycyl-L-asparagine; Glycyl-L-aspartate; glycine betaine; Glycerol; Glycerol 3-phosphate; Gly-Cys; Glycyl-L-glutamine; Glycyl-L-glutamate; Glycylleucine; Glycyl-L-methionine; Glycylphenylalanine; Glycylproline; Glycyl-L-tyrosine; proton; Water; Hg2+; L-histidine; L-isoleucine; potassium; L-lactate; Lactulose; Lactose; L-leucine; L-lysine; Maltose; Maltohexaose; maltotriose; D-Mannose; D-Methionine; L-methionine; L-methionyl-L-alanine; L-methionine-R-sulfoxide; L-Methionine Sulfoxide; magnesium; Mn2+; D-Mannitol; Menaquinone 7; Sodium; Ammonium; NMN; O2; Ornithine; Lead; L-phenylalanine; Protoheme; hydrogenphosphate; (R)-Pantothenate; L-proline; Putrescine; Riboflavin; Salicin; D-glucitol; L-serine; Siroheme; sulfate; Spermidine; Succinate; Sucrose; Thiamin; L-threonine; Trehalose; L-tryptophan; L-tyrosine; uracil; L-valine; Xanthine; Zinc.

Subsystem: Exchange/demand reaction